Pentose and glucuronate interconversions in Helicobacter pylori Hp A 5
Subsystem of AGORA2 Helicobacter pylori Hp A 5, a genome-scale metabolic model of Helicobacter pylori Hp A 5, version 2.01. It holds 6 reactions and 7 genes.
Reactions are grouped by the subsystem they have in other AGORA2 strains.

- L-arabinose <=> L-Ribulose in the cytoplasm. L-arabinose isomerase (EC 5.3.1.4), encoded by AYS52_RS00595.
- 2-Dehydro-3-deoxy-D-gluconate + ATP => 2-Dehydro-3-deoxy-D-gluconate 6-phosphate + ADP + H+ in the cytoplasm. 2-dehydro-3-deoxygluconokinase (EC 2.7.1.178, 2.7.1.45), encoded by AYS52_RS04930.
- D-ribose <=> D-ribulose in the cytoplasm. D ribose aldose ketose isomerase, encoded by AYS52_RS06110.
- gamma-D-Galactonolactone + H2O <=> D-Galactonate + H+ in the cytoplasm. D-Galactono-1,4-lactone hydroxyacylhydrolase, encoded by WP_000173928.1.
- L-Ribulose 5-phosphate <=> L-Xylulose 5-phosphate in the cytoplasm. L-ribulose-5-phosphate 3-epimerase, encoded by 992033.3.1381_38.peg.
- aldehydo-D-xylose <=> D-xylulose in the cytoplasm. xylose isomerase (EC 5.3.1.5), encoded by WP_000957620.1 or AYS52_RS05525.